One subsystem of AOryzifermentans (Anna-cell/mimeco), a genome-scale metabolic model of an organism or community that the file does not name: 4 reactions and 1 gene.

1. L-proline:NAD+ 2-oxidoreductase, EC 1.5.1.1
   2 H+ + NADH + 1-Pyrroline-2-carboxylate => NAD + L-Proline  (cytosol)
   Genes: WP_089178770.1
   KEGG R01246; MetaNetX MNXR106883

2. L-proline:NADP+ 2-oxidoreductase, EC 1.5.1.1
   2 H+ + NADPH + 1-Pyrroline-2-carboxylate => NADP + L-Proline  (cytosol)
   Genes: WP_089178770.1
   KEGG R01249; MetaNetX MNXR106884

3. L-Pipecolate:NAD+ 2-oxidoreductase, EC 1.5.1.1
   NAD + L-Pipecolate => 2 H+ + NADH + delta1-Piperideine-2-carboxylate  (cytosol)
   Genes: WP_089178770.1
   KEGG R02201; MetaNetX MNXR94712

4. L-Pipecolate:NADP+ 2-oxidoreductase, EC 1.5.1.1
   NADP + L-Pipecolate => 2 H+ + NADPH + delta1-Piperideine-2-carboxylate  (cytosol)
   Genes: WP_089178770.1
   KEGG R02203; MetaNetX MNXR94711

Subsystem: N-hydroxy-L-pipecolate biosynthesis